ArabidopsisCoreModel (emilpaulitz/PCM): porphyrin and chlorophyll metabolism,MetaCyc:tetrapyrrole biosynthesis I (from glutamate)
Organism: Arabidopsis thaliana
4 reactions and 5 genes.

1. (S)-4-Amino-5-oxopentanoate 4,5-aminomutase (R02272), EC 5.4.3.8
   S-4-Amino-5-oxopentanoate -> 5-Aminolevulinate  (chloroplast)
   Genes: GSA2 [At3g48730] or GSA1 [At5g63570]

2. porphobilinogen synthase (PPBS_h), EC 4.2.1.24
   2 5-Aminolevulinate -> 2 H2O + H+ + Porphobilinogen  (chloroplast)
   Genes: HEMB1 [At1g69740]

3. uroporphyrinogen I synthetase d0 (UBIS_h), EC 2.5.1.61
   H2O + 4 Porphobilinogen -> 4 Ammonia + Hydroxymethylbilane  (chloroplast)
   Genes: HEMC [At5g08280]

4. URO-synthase_d0 (UROS_h), EC 4.2.1.75
   Hydroxymethylbilane <-> H2O + Uroporphyrinogen_III  (chloroplast)
   Genes: HEMD [At2g26540]

Genes: GSA2, GSA1, HEMB1, HEMC, HEMD